KBase model GCF_000242335.1: Thiamine metabolism
Organism: Prevotella dentalis DSM 3688
5 reactions and 5 genes.
The model file names no subsystems; reactions are grouped by the subsystem or pathway that their identifiers have in BiGG, VMH, KEGG or MetaCyc, so a group may be only a fragment of its pathway.

1. ATP:4-amino-5-hydroxymethyl-2-methylpyrimidine 5-phosphotransferase, EC 2.7.1.49
   ATP + Toxopyrimidine <-> ADP + H+ + 4-Amino-5-phosphomethyl-2-methylpyrimidine  (cytosol)
   Genes: PREDE_RS08630
   KEGG R03471

2. ATP:4-amino-2-methyl-5-phosphomethylpyrimidine phosphotransferase, EC 2.7.4.7
   ATP + H+ + 4-Amino-5-phosphomethyl-2-methylpyrimidine <-> ADP + 4-Amino-2-methyl-5-diphosphomethylpyrimidine  (cytosol)
   Genes: PREDE_RS08630
   KEGG R04509

3. 2-methyl-4-amino-5-hydroxymethylpyrimidine-diphosphate:4-methyl-5-(2-phosphoethyl)-thiazole 2-methyl-4-aminopyridine-5-methenyltransferase, EC 2.5.1.3
   4-Methyl-5--2-phosphoethyl-thiazole + 4-Amino-2-methyl-5-diphosphomethylpyrimidine <-> PPi + Thiamine phosphate  (cytosol)
   Genes: PREDE_RS02080
   KEGG R03223

4. ATP:thiamin-phosphate phosphotransferase, EC 2.7.4.16
   ATP + H+ + Thiamine phosphate <-> ADP + TPP  (cytosol)
   Genes: PREDE_RS09795
   KEGG R00617

5. 1-Deoxy-D-xylulose-5-phosphate pyruvate-lyase (carboxylating), EC 2.2.1.7
   Pyruvate + H+ + Glyceraldehyde3-phosphate -> CO2 + 1-deoxy-D-xylulose5-phosphate  (cytosol)
   Genes: PREDE_RS04760 and PREDE_RS03710
   KEGG R05636